Triacylglycerol Degradation TG(18:1(9Z)/20:1(13Z)/16:0) (SMP0012864, PW013727)

Organism: Arabidopsis thaliana
Category: Metabolite Pathway / Metabolic

Summary:
In higher plants, the primary seed storage reserve is triacylglycerol rather than carbohydrates. Thus, triacylglycerol degradation is an important pathway from which plants obtain energy for growth. First, triacylglycerol lipase, an enzyme localized to the oil body (storage vacuole) membrane, catalyzes the conversion of a triglyceride into a 1,2-diglyceride. Second, the predicted enzyme diglyceride lipase (coloured orange in the image) is theorized to catalyze the conversion of a 1,2-diglyceride iinto a 2-acylglycerol. Third, a 2-acylglycerol is spontaneously converted into a 1-monoglyceride. Fourth, acylhydrolase catalyzes the conversion of a 1-monoglyceride into glycerol. Fifth, glycerol kinase catalyzes the conversion of glycerol into glycerol 3-phosphate. Sixth, glycerol-3-phosphate dehydrogenase (coloured dark green in the image), localized to the mitochondrial inner membrane, catalyzes the conversion of glycerol 3-phosphate into glycerone phosphate.

Steps:
1. TG(18:1(9Z)/20:1(13Z)/16:0) + Water => Palmitic acid + Hydrogen Ion + DG(18:1(9Z)/20:1(13Z)/0:0); catalysed by triacylglycerol lipase (SDP1); EC 3.1.1.3
2. Water + DG(18:1(9Z)/20:1(13Z)/0:0) => Oleic acid + Hydrogen Ion + MG(0:0/20:1(13Z)/0:0); catalysed by diglyceride lipase (?); EC 3.1.1.34/3.1.1.79
3. MG(0:0/20:1(13Z)/0:0) => MG(20:1(13Z)/0:0/0:0); spontaneous
4. Water + MG(20:1(13Z)/0:0/0:0) => Glycerol + Paullinic acid + Hydrogen Ion; catalysed by acylhydrolase (DSEL); EC 3.1.1.23
5. Glycerol + Adenosine triphosphate <=> Adenosine diphosphate + Hydrogen Ion + Glycerol 3-phosphate; catalysed by glycerol kinase (NHO1); EC 2.7.1.30
6. Transport: Glycerol 3-phosphate [Cytosol] => Glycerol 3-phosphate [Mitochondrial Inner Membrane]; transporter: glycerol 3-phosphate transporter (?)
7. Glycerol 3-phosphate + an electron-transfer quinone => Glycerone phosphate + electron-transfer quinol; catalysed by glycerol-3-phosphate dehydrogenase (SDP6); EC 1.1.5.3

Linked pathways:
diacylglycerol and triacylglycerol biosynthesis via TG(18:1(9Z)/20:1(13Z)/16:0)

Proteins:
glycerol kinase (NHO1, Q9M8L4); acylhydrolase (DSEL, O49523); glycerol 3-phosphate transporter (?, Z0Z000); glycerol-3-phosphate dehydrogenase (SDP6, Q9SS48); diglyceride lipase (?, Z0Z000); triacylglycerol lipase (SDP1, Q9LZA6)

Metabolites:
Adenosine diphosphate; Adenosine triphosphate; DG(18:1(9Z)/20:1(13Z)/0:0); Glycerol; Glycerol 3-phosphate; Glycerone phosphate; Hydrogen Ion; MG(0:0/20:1(13Z)/0:0); MG(20:1(13Z)/0:0/0:0); Oleic acid; Palmitic acid; Paullinic acid; TG(18:1(9Z)/20:1(13Z)/16:0); Water; an electron-transfer quinone; electron-transfer quinol

References:
PMID 22303259, PMID 21477884, PMID 14756771, PMID 12586344, PMID 11130712, PMID 27862469, PMID 11130713